One subsystem of output_orthofinder_from_HS (PaulineGHG/aucomana), a genome-scale metabolic model of an organism or community that the file does not name: 13 reactions and 13 genes.

1. ribonucleoside-diphosphate reductase
   CDP + a reduced thioredoxin -> dCDP + an oxidized thioredoxin + H2O  (cytosol)
   Genes: (LF82_1514) or (LF82_1511) or (LF82_1515) or (LF82_1512) or (LF82_2046)

2. nucleoside diphosphate kinase
   dCDP + ATP -> dCTP + ADP  (cytosol)
   Genes: LF82_1474

3. deoxycytidine triphosphate deaminase
   H+ + dCTP + H2O -> ammonium + dUTP  (cytosol)
   Genes: LF82_0443

4. dUTP diphosphatase
   dUTP + H2O -> H+ + dUMP + diphosphate  (cytosol)
   Genes: LF82_0534

5. thymidylate synthase
   a 5,10-methylenetetrahydrofolate + dUMP -> dTMP + a 7,8-dihydrofolate  (cytosol)
   Genes: LF82_2267

6. appr-1-p processing enzyme domain protein
   ATP + dTMP -> ADP + dTDP  (cytosol)
   Genes: (LF82_2273) or (LF82_3536) or (LF82_0685)

7. nucleoside diphosphate kinase
   dTDP + ATP -> dTTP + ADP  (cytosol)
   Genes: LF82_1474

8. ribonucleoside-diphosphate reductase
   CDP + a reduced NrdH glutaredoxin-like protein -> dCDP + an oxidized NrdH glutaredoxin-like protein + H2O  (cytosol)
   Genes: (LF82_1514) or (LF82_1511) or (LF82_1515) or (LF82_1512) or (LF82_2046)

9. ribonucleoside-diphosphate reductase
   UDP + a reduced NrdH glutaredoxin-like protein -> dUDP + an oxidized NrdH glutaredoxin-like protein + H2O  (cytosol)
   Genes: (LF82_1514) or (LF82_1511) or (LF82_1515) or (LF82_1512) or (LF82_2046)

10. nucleoside diphosphate kinase
   dUDP + ATP -> dUTP + ADP  (cytosol)
   Genes: LF82_1474

11. anaerobic ribonucleoside-triphosphate reductase
   formate + CTP + H+ -> dCTP + CO2 + H2O  (cytosol)
   Genes: LF82_1513

12. anaerobic ribonucleoside-triphosphate reductase
   formate + UTP + H+ -> dUTP + CO2 + H2O  (cytosol)
   Genes: LF82_1513

13. ribonucleoside-diphosphate reductase
   UDP + a reduced thioredoxin -> dUDP + an oxidized thioredoxin + H2O  (cytosol)
   Genes: (LF82_1514) or (LF82_1511) or (LF82_1515) or (LF82_1512) or (LF82_2046)

Subsystem: superpathway of pyrimidine deoxyribonucleotides de novo biosynthesis (E. coli)